367737.6 (emmamglass/PATHGENN): Biotin metabolism
Organism: Aliarcobacter butzleri RM4018
6 reactions and 6 genes.
The model file names no subsystems; reactions are grouped by the subsystem or pathway that their identifiers have in BiGG, VMH, KEGG or MetaCyc, so a group may be only a fragment of its pathway.
Gene identifiers with a prefix, such as cbn:CbC4_0593, appear to be sequence matches in KEGG and can belong to other species.

reaction | equation | compartment | EC | gene rule | PMID
rxn16385_c: S-Adenosyl-L-Methionine:Malonyl-Coa O-Methyltransferase | Malonyl-CoA + S-Adenosyl-L-methionine <=> Malonyl-CoA methyl ester + S-Adenosyl-homocysteine | cytosol | 2.1.1.197 | cbn:CbC4_0593 or abu:Abu_2275 | -
rxn00792_c: Biotin:CoA ligase (AMP-forming) | BIOT + ATP => Biotinyl-5-AMP + PPi | cytosol | 6.2.1.11, 6.3.4.10, 6.3.4.11 | abu:Abu_1603 | -
rxn06864_c: Biotinyl-5'-AMP:apo-[carboxylase] ligase (AMP-forming) | Apo-[carboxylase] + Biotinyl-5-AMP <=> AMP + 2 H+ + Holo-[carboxylase] | cytosol | 6.3.4.10, 6.3.4.11, 6.3.4.15 | abu:Abu_1603 | -
rxn02297_c: 6-Carboxyhexanoyl-Coa:L-Alanine C-Carboxyhexanoyltransferase (Decarboxylating) | Pimeloyl-CoA + L-Alanine + H+ <=> 8-Amino-7-oxononanoate + CoA + CO2 | cytosol | 2.3.1.47 | abu:Abu_0254 | -
rxn27779_c: 7,8-diaminonanoate transaminase | 8-Amino-7-oxononanoate + S-Adenosyl-L-methionine <=> 7-8-Diaminononanoate + S-Adenosyl-4-methylthio-2-oxobutanoate | cytosol | 2.6.1.62 | abu:Abu_1636 | -
rxn27785_c: 7,8-Diaminononanoate:carbon-dioxide cyclo-ligase | ATP + CO2 + 7-8-Diaminononanoate => Dethiobiotin + ADP + Phosphate + 3 H+ | cytosol | 6.3.3.3 | abu:Abu_1922 | -

Genes: cbn:CbC4_0593, abu:Abu_2275, abu:Abu_1603, abu:Abu_1636, abu:Abu_0254, abu:Abu_1922